Tyrosine metabolism in Gardnerella vaginalis
Subsystem of 2702.424 (emmamglass/bacterialvaginosis_interactions), a genome-scale metabolic model of Gardnerella vaginalis. It holds 4 reactions and 4 genes.
The model file names no subsystems; reactions are grouped by the subsystem or pathway that their identifiers have in BiGG, VMH, KEGG or MetaCyc, so a group may be only a fragment of its pathway.
The model names genes by KEGG entries, such as gva:HMPREF0424_0254. These are probably homologs, not this organism's own genes.

1. 3,4-Dihydroxyphenylglycolaldehyde Reductase, EC 1.1.1.1
   3,4-Dihydroxymandelaldehyde + NADH + H+ <-> 3,4-Dihydroxyphenylethyleneglycol + NAD  (cytosol)
   Genes: gva:HMPREF0424_0254

2. 3-(4-Hydroxyphenyl)pyruvate keto-enol-isomerase, EC 5.3.2.1
   p-hydroxyphenylpyruvate -> 4-Hydroxy-enol-phenylpyruvate  (cytosol)
   Genes: tee:Tel_09965

3. 3-Fumarylpyruvate Fumarylhydrolase, EC 3.7.1.-, 3.7.1.20, 3.7.1.5
   3-Fumarylpyruvate + H2O -> Pyruvate + H+ + Fumarate  (cytosol)
   Genes: gur:Gura_3666

4. 3,4-Dihydroxy-L-Phenylalanine:Oxygen 4,5-Oxidoreductase (Recyclizing), EC 1.13.11.-, 1.13.11.29
   L-Dopa + O2 -> 4-(L-Alanin-3-yl)-2-hydroxy-cis,cis-muconate 6-semialdehyde + H+  (cytosol)
   Genes: mtv:RVBD_0781